Pyruvate Metabolism in an organism or community that the file does not name
Subsystem of 123 (SBRG/bigg_models), a genome-scale metabolic model of an organism or community that the file does not name. It holds 11 reactions and 28 genes.

1. Acetate kinase (ACKr), EC 2.7.2.1, 2.7.2.15
   ATP + Acetate <=> ADP + Acetyl phosphate  (cytosol)
   Genes: EC55989_3532 or EC55989_2540 or EC55989_2027

2. Phosphotransacetylase (PTAr), EC 2.3.1.8
   Acetyl-CoA + Phosphate <=> CoA + Acetyl phosphate  (cytosol)
   Genes: EC55989_2541 or EC55989_2738

3. Acetyl-CoA synthetase (ACS), EC 6.2.1.1
   Acetate + CoA + ATP => Diphosphate + Acetyl-CoA + AMP  (cytosol)
   Genes: EC55989_4564

4. Acetaldehyde dehydrogenase (acetylating) (ACALD), EC 1.2.1.10
   NAD+ + CoA + Acetaldehyde <=> Acetyl-CoA + H+ + NADH  (cytosol)
   Genes: EC55989_0358 or EC55989_1337

5. Pyruvate synthase (POR5)
   2 flavodoxin semi oxidized + Pyruvate + CoA <=> 2 Flavodoxin reduced + Acetyl-CoA + H+ + CO2  (cytosol)
   Genes: (EC55989_0671 and EC55989_1513) or (EC55989_3181 and EC55989_1513)

6. Alcohol dehydrogenase (ethanol) (ALCD2x), EC 1.1.1.1, 1.1.1.71
   Ethanol + NAD+ <=> Acetaldehyde + H+ + NADH  (cytosol)
   Genes: EC55989_1610 or EC55989_1337 or EC55989_0365

7. D-lactate dehydrogenase (LDH_D), EC 1.1.1.28
   NAD+ + D-Lactate <=> Pyruvate + H+ + NADH  (cytosol)
   Genes: EC55989_2383 or EC55989_1516

8. Pyruvate formate lyase (PFL), EC 2.3.1.54
   Pyruvate + CoA => Acetyl-CoA + Formate  (cytosol)
   Genes: (EC55989_0947 and EC55989_3531) or (EC55989_0947 and EC55989_3531) or (EC55989_4433 and EC55989_4434) or ((EC55989_0947 and EC55989_3531) and EC55989_2868)

9. Formate-hydrogen lyase (FHL)
   Formate + H+ => CO2 + H2  (cytosol)
   Genes: EC55989_4574 and EC55989_2985 and EC55989_2986 and EC55989_2772 and EC55989_2988 and EC55989_2989 and EC55989_2990 Closed in the default model.

10. Pyruvate flavodoxin oxidoreductase (PFOR), EC 1.2.7.-, 1.2.7.1
   Pyruvate + H+ + CoA + flavodoxin-oxidized => CO2 + Acetyl-CoA + flavodoxin-reduced  (cytosol)
   Genes: (EC55989_0671 and EC55989_1513) or (EC55989_3181 and EC55989_1513)

11. Oxaloacetate decarboxylase (OAADC), EC 1.1.1.38, 1.1.1.40, 4.1.1.3
   H+ + Oxaloacetate => Pyruvate + CO2  (cytosol)
   Genes: EC55989_2028